A KEGG organism pathway
Organism: Pseudonocardia sp. HH130629-09 (Prokaryotes > Bacteria > Actinomycetota > Pseudonocardia)
Genes are placed on KEGG's reference pathway by orthology. The organism may not use every step.

## Genes
* XF36_25420: N-acetylmuramoyl-L-alanine amidase [K01448; EC 3.5.1.28]
* XF36_23470: N-acetylmuramoyl-L-alanine amidase [K01448; EC 3.5.1.28]
* XF36_20255: serine protease [K04771; EC 3.4.21.107]
* XF36_24430: peptidylprolyl isomerase [K03767; EC 5.2.1.8]

Name of this pathway: Cationic antimicrobial peptide (CAMP) resistance - Pseudonocardia sp. HH130629-09
KEGG pathway pseh01503
Class: Human Diseases > Drug resistance: antimicrobial
